One subsystem of 1263072.0 (lanl/friendlyNets), a genome-scale metabolic model of Dialister invisus CAG:218: 7 reactions and 9 genes.
The model file names no subsystems; reactions are grouped by the subsystem or pathway that their identifiers have in BiGG, VMH, KEGG or MetaCyc, so a group may be only a fragment of its pathway.

1. oxaloacetate carboxy-lyase (pyruvate-forming), EC 1.1.1.38, 1.1.1.40, 4.1.1.112
   Oxaloacetate + H+ -> CO2 + Pyruvate  (cytosol)
   Genes: CCZ52931.1 or CCZ53158.1 or CCZ54054.1 or CCZ53261.1

2. ATP:pyruvate,water phosphotransferase, EC 2.7.9.2
   H2O + ATP + Pyruvate -> Phosphate + AMP + Phosphoenolpyruvate + 3 H+  (cytosol)
   Genes: CCZ53355.1

3. (S)-lactaldehyde:NAD+ oxidoreductase, EC 1.2.1.-, 1.2.1.21, 1.2.1.22
   L-Lactaldehyde + H2O + NAD <-> NADH + 2 H+ + L-Lactate  (cytosol)
   Genes: CCZ53381.1

4. Acetyl phosphate phosphohydrolase, EC 3.6.1.7
   Acetylphosphate + H2O -> Phosphate + Acetate + H+  (cytosol)
   Genes: CCZ53952.1

5. (R)-S-Lactoylglutathione methylglyoxal-lyase (isomerizing), EC 4.4.1.5
   (R)-S-Lactoylglutathione <-> GSH + 2-Oxopropanal  (cytosol)
   Genes: CCZ54032.1

6. acetyl-CoA:glyoxylate C-acetyltransferase (thioester-hydrolysing, carboxymethyl-forming), EC 2.3.3.9, 4.1.3.2
   H2O + Acetyl-CoA + Glyoxalate -> CoA + H+ + L-Malate  (cytosol)

7. (S)-Malate:NADP+ oxidoreductase(oxaloacetate-decarboxylating), EC 1.1.1.40
   NADP + L-Malate -> NADPH + CO2 + Pyruvate  (cytosol)
   Genes: CCZ52727.1

Subsystem: Pyruvate metabolism